One subsystem of Ehrlichia ruminantium str. Gardel (ModelSEED/ProjectNotebooks), a genome-scale metabolic model of Ehrlichia ruminantium str. Gardel: 8 reactions and 2 genes.
The model file names no subsystems; reactions are grouped by the subsystem or pathway that their identifiers have in BiGG, VMH, KEGG or MetaCyc, so a group may be only a fragment of its pathway.

- 2-Methylbutyryl-CoA + Dihydrolipoamide <=> CoA + S-(2-Methylbutanoyl)-dihydrolipoamide-E in the cytosol. (S)-2-methylbutanoyl-CoA:enzyme N6-(dihydrolipoyl)lysine (EC 2.3.1.168), encoded by GAP.
- 2-Methyl-1-hydroxybutyl-TPP + Lipoamide <=> S-(2-Methylbutanoyl)-dihydrolipoamide-E + TPP in the cytosol. rxn07435 (EC 1.2.4.4), encoded by GAP.
- 3MOP + H+ + TPP => 2-Methyl-1-hydroxybutyl-TPP + CO2 in the cytosol. rxn07434 (EC 1.2.4.4), encoded by GAP.
- 2-Oxoglutarate + L-Leucine <=> L-Glutamate + 4MOP in the cytosol. L-Leucine:2-oxoglutarate aminotransferase (EC 2.6.1.42, 2.6.1.6, 2.6.1.67), encoded by GAP.
- L-Isoleucine + 2-Oxoglutarate <=> 3MOP + L-Glutamate in the cytosol. L-Isoleucine:2-oxoglutarate aminotransferase (EC 2.6.1.42), encoded by GAP.
- NAD + 2-methyl-3-hydroxy-butyryl-CoA <=> NADH + H+ + 2-Methylacetoacetyl-CoA in the cytosol. (2S,3S)-3-hydroxy-2-methylbutanoyl-CoA:NAD+ oxidoreductase (EC 1.1.1.178, 1.1.1.35), encoded by peg_761.
- 2-methyl-3-hydroxy-butyryl-CoA <=> Tiglyl-CoA + H2O in the cytosol. (2S,3S)-3-Hydroxy-2-methylbutanoyl-CoA hydro-liase (EC 4.2.1.17), encoded by peg_761.
- Methacrylyl-CoA + H2O <=> (S)-3-Hydroxyisobutyryl-CoA in the cytosol. (S)-3-Hydroxyisobutyryl-CoA hydro-lyase (EC 4.2.1.17), encoded by peg_761.

Subsystem: Valine, leucine and isoleucine degradation